iRC1080-Chapman3 (JamesOrr270/computational_approaches_to_biology): Reactions with no subsystem
Organism: an organism or community that the file does not name
9 reactions and 57 genes.

1. ATP synthase (ATPSh), EC 3.6.3.14
   ADP [chloroplast] + 4 H+ [thylakoid Lumen] + Phosphate [chloroplast] -> ATP [chloroplast] + 3 H+ [chloroplast] + H2O [thylakoid Lumen]
   Genes: CRv4_Au5.s11.g2708.t1 and CRv4_Au5.s6.g12596.t1 and CRv4_Au5.s18.g8048.t1

2. succinate dehydrogenase (chloroplast) (SUCDHh), EC 1.3.5.1
   FAD + Succinate -> FADH2 + Fumarate  (chloroplast)

3. cytochrome b6/f complex (CBFC)
   2 H+ [chloroplast] + 2 Plastocyanin(Cu2+) [thylakoid Lumen] + reduced plastoquinone [thylakoid Lumen] -> 4 H+ [thylakoid Lumen] + 2 Plastocyanin(Cu+) [thylakoid Lumen] + oxidized plastoquinone [thylakoid Lumen]
   Genes: CRv4_Au5.s12.g3986.t1 and CRv4_Au5.s12.g4241.t1 and CRv4_Au5.s16.g6063.t1 and CRv4_Au5.s3.g10798.t1 and CRv4_Au5.s18.g7939.t1

4. photosystem I (blue light-activated) (PSIblue)
   Oxidized ferredoxin + 2 H+ + 2 Plastocyanin(Cu+) + 2 photon (406 to 454 nm, indigo/blue) -> Reduced ferredoxin + 2 Plastocyanin(Cu2+)  (thylakoid Lumen)
   Genes: CRv4_Au5.s6.g13061.t1 and CRv4_Au5.s12.g3249.t1 and CRv4_Au5.s18.g8045.t1 and CRv4_Au5.s10.g682.t1 and CRv4_Au5.s10.g170.t1 and CRv4_Au5.s13.g5038.t1 and CRv4_Au5.s16.g6811.t1 and CRv4_Au5.s6.g12851.t1 and CRv4_Au5.s7.g14333.t1 and CRv4_Au5.s3.g10798.t1 and CRv4_Au5.s14.g5591.t1 and CRv4_Au5.s7.g14241.t1 and CRv4_Au5.s56.g12344.t1 and CRv4_Au5.s10.g58.t1 and CRv4_Au5.s9.g15717.t1 and CRv4_Au5.s12.g4281.t1 and CRv4_Au5.s7.g14045.t1 and CRv4_Au5.s3.g10453.t1 and CRv4_Au5.s17.g7529.t1 and CRv4_Au5.s12.g2807.t1 and CRv4_Au5.s2.g8453.t1 and CRv4_Au5.s7.g14128.t1 and CRv4_Au5.s5.g12022.t1

5. Cyclic Electron Flow (CEF)
   Reduced ferredoxin [thylakoid Lumen] + 2 H+ [chloroplast] + 2 Plastocyanin(Cu2+) [thylakoid Lumen] -> Oxidized ferredoxin [thylakoid Lumen] + 4 H+ [thylakoid Lumen] + 2 reduced plastoquinone [thylakoid Lumen]
   Genes: CRv4_Au5.s14.g5591.t1 and CRv4_Au5.s3.g10798.t1 and CRv4_Au5.s5.g12193.t1 and CRv4_Au5.s7.g14241.t1

6. photosystem I (red light-activated) (PSIred)
   Oxidized ferredoxin + 2 H+ + 2 Plastocyanin(Cu+) + 2 photon (662 to 691 nm, red) -> Reduced ferredoxin + 2 Plastocyanin(Cu2+)  (thylakoid Lumen)
   Genes: CRv4_Au5.s6.g13061.t1 and CRv4_Au5.s12.g3249.t1 and CRv4_Au5.s18.g8045.t1 and CRv4_Au5.s10.g682.t1 and CRv4_Au5.s10.g170.t1 and CRv4_Au5.s13.g5038.t1 and CRv4_Au5.s16.g6811.t1 and CRv4_Au5.s6.g12851.t1 and CRv4_Au5.s7.g14333.t1 and CRv4_Au5.s3.g10798.t1 and CRv4_Au5.s14.g5591.t1 and CRv4_Au5.s7.g14241.t1 and CRv4_Au5.s56.g12344.t1 and CRv4_Au5.s10.g58.t1 and CRv4_Au5.s9.g15717.t1 and CRv4_Au5.s12.g4281.t1 and CRv4_Au5.s7.g14045.t1 and CRv4_Au5.s3.g10453.t1 and CRv4_Au5.s17.g7529.t1 and CRv4_Au5.s12.g2807.t1 and CRv4_Au5.s2.g8453.t1 and CRv4_Au5.s7.g14128.t1 and CRv4_Au5.s5.g12022.t1

7. ferredoxin---NADP+ reductase (FNORh)
   Reduced ferredoxin [thylakoid Lumen] + NADP+ [chloroplast] -> Oxidized ferredoxin [thylakoid Lumen] + H+ [chloroplast] + NADPH [chloroplast]
   Genes: CRv4_Au5.s11.g2609.t1 and CRv4_Au5.s14.g5591.t1

8. photosystem II (blue light-activated) (PSIIblue)
   2 H2O + 4 photon (378 to 482 nm, violet/blue) + 2 oxidized plastoquinone -> O2 (Dummy metabolite to resolve Type IV path) + 2 reduced plastoquinone  (thylakoid Lumen)
   Genes: CRv4_Au5.s9.g15785.t1 and CRv4_Au5.s5.g12218.t1 and CRv4_Au5.s17.g7448.t1 and CRv4_Au5.s16.g6524.t1 and CRv4_Au5.s12.g4032.t1 and CRv4_Au5.s6.g13079.t1 and CRv4_Au5.s10.g452.t1 and CRv4_Au5.s2.g9451.t1 and CRv4_Au5.s12.g4080.t1 and CRv4_Au5.s16.g6629.t1 and CRv4_Au5.s12.g3255.t1 and CRv4_Au5.s8.g14723.t1 and CRv4_Au5.s2.g9294.t1 and CRv4_Au5.s7.g14002.t1 and CRv4_Au5.s7.g14003.t1 and CRv4_Au5.s6.g13001.t1 and CRv4_Au5.s3.g11119.t1 and CRv4_Au5.s8.g14912.t1 and CRv4_Au5.s6.g12617.t1 and CRv4_Au5.s1.g1303.t1 and CRv4_Au5.s1.g1306.t1 and CRv4_Au5.s11.g2578.t1 and CRv4_Au5.s2.g8458.t1 and CRv4_Au5.s10.g683.t1 and CRv4_Au5.s10.g683.t1 and CRv4_Au5.s6.g12872.t1

9. photosystem II (red light-activated) (PSIIred)
   2 H2O + 4 photon (659 to 684 nm, red) + 2 oxidized plastoquinone -> O2 (Dummy metabolite to resolve Type IV path) + 2 reduced plastoquinone  (thylakoid Lumen)
   Genes: CRv4_Au5.s9.g15785.t1 and CRv4_Au5.s5.g12218.t1 and CRv4_Au5.s17.g7448.t1 and CRv4_Au5.s16.g6524.t1 and CRv4_Au5.s12.g4032.t1 and CRv4_Au5.s6.g13079.t1 and CRv4_Au5.s10.g452.t1 and CRv4_Au5.s2.g9451.t1 and CRv4_Au5.s12.g4080.t1 and CRv4_Au5.s16.g6629.t1 and CRv4_Au5.s12.g3255.t1 and CRv4_Au5.s8.g14723.t1 and CRv4_Au5.s2.g9294.t1 and CRv4_Au5.s7.g14002.t1 and CRv4_Au5.s7.g14003.t1 and CRv4_Au5.s6.g13001.t1 and CRv4_Au5.s3.g11119.t1 and CRv4_Au5.s8.g14912.t1 and CRv4_Au5.s6.g12617.t1 and CRv4_Au5.s1.g1303.t1 and CRv4_Au5.s1.g1306.t1 and CRv4_Au5.s11.g2578.t1 and CRv4_Au5.s2.g8458.t1 and CRv4_Au5.s10.g683.t1 and CRv4_Au5.s10.g683.t1 and CRv4_Au5.s6.g12872.t1

Genes: CRv4_Au5.s11.g2708.t1, CRv4_Au5.s6.g12596.t1, CRv4_Au5.s18.g8048.t1, CRv4_Au5.s12.g3986.t1, CRv4_Au5.s12.g4241.t1, CRv4_Au5.s16.g6063.t1, CRv4_Au5.s3.g10798.t1, CRv4_Au5.s18.g7939.t1, CRv4_Au5.s14.g5591.t1, CRv4_Au5.s5.g12193.t1, CRv4_Au5.s7.g14241.t1, CRv4_Au5.s11.g2609.t1, CRv4_Au5.s6.g13061.t1, CRv4_Au5.s12.g3249.t1, CRv4_Au5.s18.g8045.t1, CRv4_Au5.s10.g682.t1, CRv4_Au5.s10.g170.t1, CRv4_Au5.s13.g5038.t1, CRv4_Au5.s16.g6811.t1, CRv4_Au5.s6.g12851.t1, CRv4_Au5.s7.g14333.t1, CRv4_Au5.s56.g12344.t1, CRv4_Au5.s10.g58.t1, CRv4_Au5.s9.g15717.t1, CRv4_Au5.s12.g4281.t1, CRv4_Au5.s7.g14045.t1, CRv4_Au5.s3.g10453.t1, CRv4_Au5.s17.g7529.t1, CRv4_Au5.s12.g2807.t1, CRv4_Au5.s2.g8453.t1, CRv4_Au5.s7.g14128.t1, CRv4_Au5.s5.g12022.t1, CRv4_Au5.s9.g15785.t1, CRv4_Au5.s5.g12218.t1, CRv4_Au5.s17.g7448.t1, CRv4_Au5.s16.g6524.t1, CRv4_Au5.s12.g4032.t1, CRv4_Au5.s6.g13079.t1, CRv4_Au5.s10.g452.t1, CRv4_Au5.s2.g9451.t1, CRv4_Au5.s12.g4080.t1, CRv4_Au5.s16.g6629.t1, CRv4_Au5.s12.g3255.t1, CRv4_Au5.s8.g14723.t1, CRv4_Au5.s2.g9294.t1, CRv4_Au5.s7.g14002.t1, CRv4_Au5.s7.g14003.t1, CRv4_Au5.s6.g13001.t1, CRv4_Au5.s3.g11119.t1, CRv4_Au5.s8.g14912.t1, CRv4_Au5.s6.g12617.t1, CRv4_Au5.s1.g1303.t1, CRv4_Au5.s1.g1306.t1, CRv4_Au5.s11.g2578.t1, CRv4_Au5.s2.g8458.t1, CRv4_Au5.s10.g683.t1, CRv4_Au5.s6.g12872.t1